KBase model GCF_000218895.1: Phenylalanine, tyrosine and tryptophan biosynthesis
Organism: Runella slithyformis DSM 19594
19 reactions and 20 genes.
The model file names no subsystems; reactions are grouped by the subsystem or pathway that their identifiers have in BiGG, VMH, KEGG or MetaCyc, so a group may be only a fragment of its pathway.

1. ATP:shikimate 3-phosphotransferase (rxn01739_c0), EC 2.7.1.71
   ATP + Shikimate <-> ADP + H+ + 3-phosphoshikimate  (cytosol)
   Genes: RUNSL_RS26570
   KEGG R02412

2. Phosphoenolpyruvate:3-phosphoshikimate 5-O-(1-carboxyvinyl)-transferase (rxn02476_c0), EC 2.5.1.19
   Phosphoenolpyruvate + 3-phosphoshikimate <-> Phosphate + 5-O--1-Carboxyvinyl-3-phosphoshikimate  (cytosol)
   Genes: RUNSL_RS13065
   KEGG R03460

3. 5-O-(1-Carboxyvinyl)-3-phosphoshikimate phosphate-lyase (chorismate-forming) (rxn01255_c0), EC 4.2.3.5
   5-O--1-Carboxyvinyl-3-phosphoshikimate -> Phosphate + Chorismate  (cytosol)
   Genes: RUNSL_RS07070
   KEGG R01714

4. Chorismate pyruvate-lyase (amino-accepting) (rxn00727_c0), EC 4.1.3.27
   L-Glutamine + Chorismate -> Pyruvate + L-Glutamate + H+ + Anthranilate  (cytosol)
   Genes: RUNSL_RS10140 and RUNSL_RS12420
   KEGG R00986

5. N-(5-Phospho-D-ribosyl)anthranilate:pyrophosphate phosphoribosyl-transferase (rxn00791_c0), EC 2.4.2.18
   Anthranilate + PRPP -> PPi + H+ + N-5-phosphoribosyl-anthranilate  (cytosol)
   Genes: RUNSL_RS12400
   KEGG R01073

6. N-(5-Phospho-beta-D-ribosyl)anthranilate ketol-isomerase (rxn02508_c0), EC 5.3.1.24
   N-5-phosphoribosyl-anthranilate <-> 1-(2-carboxyphenylamino)-1-deoxyribulose 5-phosphate  (cytosol)
   Genes: RUNSL_RS20570 and RUNSL_RS12385 and RUNSL_RS24610
   KEGG R03509

7. 1-(2-Carboxyphenylamino)-1-deoxy-D-ribulose-5-phosphate carboxy-lyase(cyclizing) (rxn02507_c0), EC 4.1.1.48
   H+ + 1-(2-carboxyphenylamino)-1-deoxyribulose 5-phosphate -> H2O + CO2 + Indoleglycerol phosphate  (cytosol)
   Genes: RUNSL_RS12390
   KEGG R03508

8. (1S,2R)-1-C-(indol-3-yl)glycerol 3-phosphate D-glyceraldehyde-3-phosphate-lyase (rxn01682_c0), EC 4.1.2.8, 4.2.1.20
   Indoleglycerol phosphate <-> Glyceraldehyde3-phosphate + indol  (cytosol)
   Genes: RUNSL_RS22810 and RUNSL_RS12380
   KEGG R02340

9. L-serine hydro-lyase (adding indole; L-tryptophan-forming) (rxn00474_c0), EC 4.2.1.122, 4.2.1.20
   L-Serine + indol -> H2O + L-Tryptophan  (cytosol)
   Genes: RUNSL_RS22810 and RUNSL_RS12380
   KEGG R00674

10. chorismate pyruvate-lyase (amino-accepting; anthranilate-forming) (rxn00726_c0), EC 4.1.3.27
   NH3 + Chorismate -> H2O + Pyruvate + H+ + Anthranilate  (cytosol)
   Genes: RUNSL_RS10140 and RUNSL_RS12420
   KEGG R00985

11. Chorismate pyruvatemutase (rxn01256_c0), EC 5.4.99.5
   Chorismate -> Prephenate  (cytosol)
   KEGG R01715

12. Prephenate:NAD+ oxidoreductase(decarboxylating) (rxn01268_c0), EC 1.3.1.12
   NAD + Prephenate -> NADH + CO2 + p-hydroxyphenylpyruvate  (cytosol)
   Genes: RUNSL_RS15525
   KEGG R01728

13. Prephenate:NADP+ oxidoreductase(decarboxylating) (rxn01269_c0), EC 1.3.1.13
   NADP + Prephenate -> NADPH + CO2 + p-hydroxyphenylpyruvate  (cytosol)
   Genes: RUNSL_RS15525
   KEGG R01730

14. prephenate hydro-lyase (decarboxylating; phenylpyruvate-forming) (rxn01000_c0), EC 4.2.1.51, 4.2.1.91
   H+ + Prephenate -> H2O + CO2 + Phenylpyruvate  (cytosol)
   Genes: RUNSL_RS18975
   KEGG R01373

15. L-arogenate:2-oxoglutarate aminotransferase (rxn01270_c0), EC 2.6.1.57, 2.6.1.78
   Oxaloacetate + Pretyrosine <-> L-Aspartate + Prephenate  (cytosol)
   Genes: RUNSL_RS22300
   KEGG R01731

16. Shikimate:NADP+ 3-oxidoreductase (rxn01740_c0), EC 1.1.1.25, 1.1.1.282
   NADP + Shikimate <-> NADPH + H+ + 3-Dehydroshikimate  (cytosol)
   Genes: RUNSL_RS10890
   KEGG R02413

17. Phosphoenolpyruvate:D-erythrose-4-phosphate C-(1-carboxyvinyl)transferase (phosphate hydrolysing, 2-carboxy-2-oxoethyl-forming) (rxn01332_c0), EC 2.5.1.54, 4.1.2.15
   H2O + Phosphoenolpyruvate + D-Erythrose4-phosphate -> Phosphate + DAHP  (cytosol)
   Genes: RUNSL_RS09540
   KEGG R01826

18. 2-Dehydro-3-deoxy-D-arabino-heptonate 7-phosphate phosphate-lyase (cyclyzing) (rxn02212_c0), EC 4.2.3.4
   DAHP -> Phosphate + 5-Dehydroquinate  (cytosol)
   Genes: RUNSL_RS22175 and RUNSL_RS11790
   KEGG R03083

19. 3-Dehydroquinate hydro-lyase (rxn02213_c0), EC 4.2.1.10
   5-Dehydroquinate -> H2O + 3-Dehydroshikimate  (cytosol)
   Genes: RUNSL_RS27585
   KEGG R03084